One subsystem of gapseq_com (YunliEricHsieh/IMIC), a genome-scale metabolic model of an organism or community that the file does not name: 13 reactions and 23 genes.
The model file names no subsystems; reactions are grouped by the subsystem or pathway that their identifiers have in BiGG, VMH, KEGG or MetaCyc, so a group may be only a fragment of its pathway.

1. D-glucose-6-phosphate aldose-ketose-isomerase
   D-glucose-6-phosphate-c0 -> D-fructose-6-phosphate-c0  (c 8)
   Genes: HLX50_01315 or HLX50_08790 or HLX50_21035

2. D-glucose-6-phosphate aldose-ketose-isomerase
   D-fructose-6-phosphate-c0 -> D-glucose-6-phosphate-c0  (c 8)
   Genes: HLX50_08390

3. alpha-D-Glucose 6-phosphate ketol-isomerase
   D-glucose-6-phosphate-c0 -> beta-D-Glucose 6-phosphate-c0  (c 8)
   Genes: HLX50_05355 or HLX50_09775 or HLX50_10420 or HLX50_18945 or HLX50_19225

4. beta-D-Glucose 6-phosphate ketol-isomerase
   beta-D-Glucose 6-phosphate-c0 -> D-fructose-6-phosphate-c0  (c 8)
   Genes: HLX50_08110

5. D-mannose-6-phosphate aldose-ketose-isomerase
   D-fructose-6-phosphate-c0 -> D-mannose-6-phosphate-c0  (c 8)
   Genes: HLX50_09275

6. D-mannose-6-phosphate aldose-ketose-isomerase
   D-mannose-6-phosphate-c0 -> D-fructose-6-phosphate-c0  (c 8)
   Genes: HLX50_04225

7. beta-D-Glucose 6-phosphate ketol-isomerase
   D-fructose-6-phosphate-c0 -> beta-D-Glucose 6-phosphate-c0  (c 8)
   Genes: HLX50_09790

8. alpha-D-Glucose 6-phosphate ketol-isomerase
   beta-D-Glucose 6-phosphate-c0 -> D-glucose-6-phosphate-c0  (c 8)
   Genes: HLX50_04270 or HLX50_22380

9. alpha-D-Glucose 6-phosphate ketol-isomerase
   D-fructose-6-phosphate-c0 -> alpha-D-Glucose 6-phosphate-c0  (c 8)
   Genes: HLX50_07270

10. alpha-D-Glucose 6-phosphate ketol-isomerase
   alpha-D-Glucose 6-phosphate-c0 -> D-fructose-6-phosphate-c0  (c 8)
   Genes: HLX50_09540 or HLX50_09810

11. D-mannose 6-phosphate 1,6-phosphomutase
   D-mannose-6-phosphate-c0 -> D-Mannose1-phosphate-c0  (c 8)
   Genes: HLX50_21005

12. GTP:alpha-D-mannose-1-phosphate guanylyltransferase
   GTP-c0 + D-Mannose1-phosphate-c0 -> PPi-c0 + GDP-mannose-c0  (c 8)
   Genes: (HLX50_04115 or HLX50_09800) and HLX50_04855

13. D-mannose 6-phosphate 1,6-phosphomutase
   D-Mannose1-phosphate-c0 -> D-mannose-6-phosphate-c0  (c 8)
   Genes: HLX50_18905

Subsystem: GDP-mannose biosynthesis